Propanoate metabolism in Lawsonella clevelandensis
Subsystem of 1528099.0 (lanl/friendlyNets), a genome-scale metabolic model of Lawsonella clevelandensis. It holds 6 reactions and 8 genes.
The model file names no subsystems; reactions are grouped by the subsystem or pathway that their identifiers have in BiGG, VMH, KEGG or MetaCyc, so a group may be only a fragment of its pathway.

1. propanoyl-CoA:formate C-propanoyltransferase (rxn04794_c0), EC 2.3.1.-, 2.3.1.54
   CoA + 2-Oxobutyrate <=> Formate + Propionyl-CoA  (cytosol)
   Genes: VHN99979.1

2. propanoyl-CoA:phosphate propanoyltransferase (rxn00670_c0), EC 2.3.1.-, 2.3.1.222, 2.3.1.8
   Phosphate + Propionyl-CoA <=> Propionyl phosphate + CoA  (cytosol)
   Genes: VHO00377.1

3. Propionyladenylate:CoA propionyltransferase (rxn00675_c0), EC 6.2.1.1, 6.2.1.17
   Propionyladenylate + CoA => AMP + H+ + Propionyl-CoA  (cytosol)
   Genes: VHO00741.1

4. (2S,3R)-3-Hydroxybutane-1,2,3-tricarboxylate hydro-lyase (rxn03061_c0), EC 4.2.1.99
   Methylisocitrate <=> cis-2-Methylaconitate + H2O  (cytosol)
   Genes: VHN99479.1

5. Propane-1,3-diol:NAD+ 1-oxidoreductase (rxn01710_c0), EC 1.1.1.1, 1.1.1.202
   Propanal + NADH + H+ <=> Optal + NAD  (cytosol)
   Genes: VHN99985.1

6. 2-oxobutanoate:ferredoxin 2-oxidoreductase (CoA-propanoylating) (rxn14178_c0), EC 1.2.7.1, 1.2.7.2
   CoA + 2-Oxobutyrate + 2 Oxidizedferredoxin => CO2 + H+ + Propionyl-CoA + 2 Reducedferredoxin  (cytosol)
   Genes: VHN99675.1 or VHN99673.1 or VHN99678.1